AGORA2 Klebsiella pneumoniae subsp pneumoniae ST258 490: Squalene and cholesterol synthesis
Organism: Klebsiella pneumoniae subsp pneumoniae ST258 490
4 reactions and 9 genes.
Reactions are grouped by the subsystem they have in other AGORA2 strains.

1. Diphosphomevalonate Decarboxylase, Cytosol
   (R)-5-Diphosphomevalonate + ATP → ADP + CO2 + Isopentenyl diphosphate + phosphate  (cytoplasm)
   Genes: WP_002884329.1
   MetaNetX MNXR68753

2. Isopentenyl-Diphosphate D-Isomerase, EC 5.3.3.2
   Isopentenyl diphosphate ⇌ Dimethylallyl diphosphate  (cytoplasm)
   Genes: B333_RS0106910 or WP_002916298.1
   Rhea 23287; KEGG R01123; MetaNetX MNXR100796

3. (2E,6E)-farnesyl-diphosphate diphosphate-lyase(alpha-farnesene-forming)
   Farnesyl diphosphate ⇌ alpha-Farnesene + Diphosphate  (cytoplasm)
   Genes: WP_002913342.1 or B333_RS0103740

4. Mevalonate Kinase (ATP) Cytosol
   ATP + (R)-mevalonate → (R)-5-phosphonatomevalonate(3-) + ADP + H+  (cytoplasm)
   Genes: WP_004151053.1 or WP_004151801.1 or WP_002890286.1 or B333_RS0123595
   MetaNetX MNXR3507

Genes: WP_002884329.1, WP_002913342.1, B333_RS0103740, B333_RS0106910, WP_002916298.1, WP_004151053.1, WP_004151801.1, WP_002890286.1, B333_RS0123595